AGORA2 Salmonella enterica subsp enterica serovar Agona str 63 H 87: Transport, periplasmatic (part 2 of 2)
Organism: Salmonella enterica subsp enterica serovar Agona str 63 H 87
434 reactions.

215. Gly-Cys diffusion extracellular to periplasm (GLYCYStex)
   Gly-Cys [extracellular space] ⇌ Gly-Cys [periplasm]

216. Gly-Cys ABC transporter, periplasmatic (GLYCYSabcpp)
   ATP [cytosol] + Gly-Cys [periplasm] + H2O [cytosol] → ADP [cytosol] + Gly-Cys [cytosol] + H+ [cytosol] + phosphate [cytosol]

217. Glycerol diffusion extracellular to periplasm (GLYCtex)
   Glycerol [extracellular space] ⇌ Glycerol [periplasm]

218. Glycerol Transport via Channel, periplasmatic (GLYCtpp)
   Glycerol [cytosol] ⇌ Glycerol [periplasm]

219. Glycyl-L-glutamine diffusion extracellular to periplasm (GLYGLNtex)
   Glycyl-L-glutamine [extracellular space] ⇌ Glycyl-L-glutamine [periplasm]

220. Glycyl-L-glutamine transport via ABC system, periplasmatic (GLYGLNabcpp)
   ATP [cytosol] + Glycyl-L-glutamine [periplasm] + H2O [cytosol] → ADP [cytosol] + Glycyl-L-glutamine [cytosol] + H+ [cytosol] + phosphate [cytosol]

221. Glycyl-L-glutamate diffusion extracellular to periplasm (GLYGLUtex)
   Glycyl-L-glutamate [extracellular space] ⇌ Glycyl-L-glutamate [periplasm]

222. Glycyl-L-glutamate transport via ABC system, periplasmatic (GLYGLUabcpp)
   ATP [cytosol] + Glycyl-L-glutamate [periplasm] + H2O [cytosol] → ADP [cytosol] + Glycyl-L-glutamate [cytosol] + H+ [cytosol] + phosphate [cytosol]

223. Glycylleucine diffusion extracellular to periplasm (GLYLEUtex)
   Glycylleucine [extracellular space] ⇌ Glycylleucine [periplasm]

224. Transport of Glycylleucine by the Apical Pept1 Amino Acid Transporters, periplasmatic (GLYLEUPEPT1tcpp)
   Glycylleucine [periplasm] + H+ [periplasm] → Glycylleucine [cytosol] + H+ [cytosol]

225. Glycyl-L-methionine diffusion extracellular to periplasm (GLYMETtex)
   Glycyl-L-methionine [extracellular space] ⇌ Glycyl-L-methionine [periplasm]

226. Glycyl-L-methionine transport via ABC system, periplasmatic (GLYMETabcpp)
   ATP [cytosol] + Glycyl-L-methionine [periplasm] + H2O [cytosol] → ADP [cytosol] + Glycyl-L-methionine [cytosol] + H+ [cytosol] + phosphate [cytosol]

227. Glycylphenylalanine diffusion extracellular to periplasm (GLYPHEtex)
   Glycylphenylalanine [extracellular space] ⇌ Glycylphenylalanine [periplasm]

228. Glycyl-L-phenylalanine transport via ABC system, periplasmatic (GLYPHEabcpp)
   ATP [cytosol] + Glycylphenylalanine [periplasm] + H2O [cytosol] → ADP [cytosol] + Glycylphenylalanine [cytosol] + H+ [cytosol] + phosphate [cytosol]

229. Glycylproline diffusion extracellular to periplasm (GLYPROtex)
   Glycylproline [extracellular space] ⇌ Glycylproline [periplasm]

230. Glycyl-L-proline transport via ABC system, periplasmatic (GLYPROabcpp)
   ATP [cytosol] + Glycylproline [periplasm] + H2O [cytosol] → ADP [cytosol] + Glycylproline [cytosol] + H+ [cytosol] + phosphate [cytosol]

231. Glycyl-L-tyrosine diffusion extracellular to periplasm (GLYTYRtex)
   Glycyl-L-tyrosine [extracellular space] ⇌ Glycyl-L-tyrosine [periplasm]

232. Glycyl-L-tyrosine transport via ABC system, periplasmatic (GLYTYRabcpp)
   ATP [cytosol] + Glycyl-L-tyrosine [periplasm] + H2O [cytosol] → ADP [cytosol] + Glycyl-L-tyrosine [cytosol] + H+ [cytosol] + phosphate [cytosol]

233. Glycine diffusion extracellular to periplasm (GLYtex)
   Glycine [extracellular space] ⇌ Glycine [periplasm]

234. Glycine Reversible Transport via Proton Symport, periplasmatic (GLYt2rpp)
   Glycine [periplasm] + H+ [periplasm] ⇌ Glycine [cytosol] + H+ [cytosol]

235. Guanosine diffusion extracellular to periplasm (GSNtex)
   Guanosine [extracellular space] ⇌ Guanosine [periplasm]

236. Guanosine Transport in via Proton Symport Reversible, periplasmatic (GSNt2rpp)
   Guanosine [periplasm] + H+ [periplasm] ⇌ Guanosine [cytosol] + H+ [cytosol]

237. Water diffusion extracellular to periplasm (H2Otex)
   H2O [extracellular space] ⇌ H2O [periplasm]

238. H2O Transport via Diffusion, periplasmatic (H2Otpp)
   H2O [periplasm] ⇌ H2O [cytosol]

239. Hydrogen sulfide diffusion extracellular to periplasm (H2Stex)
   Hydrogen sulfide [extracellular space] ⇌ Hydrogen sulfide [periplasm]

240. h2s transport (diffusion), periplasmatic (H2Stpp)
   Hydrogen sulfide [periplasm] ⇌ Hydrogen sulfide [cytosol]

241. Hexadecanoate (n-C16:0) diffusion extracellular to periplasm (HDCAtex)
   Hexadecanoate (n-C16:0) [extracellular space] ⇌ Hexadecanoate (n-C16:0) [periplasm]

242. Hexadecanoate transport via proton symport, periplasmatic (HDCAt2pp)
   H+ [periplasm] + Hexadecanoate (n-C16:0) [periplasm] → H+ [cytosol] + Hexadecanoate (n-C16:0) [cytosol]

243. Mercury (Hg+2) ABC transporter, periplasmatic (HG2abcpp)
   ATP [cytosol] + H2O [cytosol] + Hg2+ [cytosol] → ADP [cytosol] + H+ [cytosol] + Hg2+ [periplasm] + phosphate [cytosol]

244. Hg2+ diffusion extracellular to periplasm (HG2tex)
   Hg2+ [extracellular space] ⇌ Hg2+ [periplasm]

245. L-histidine diffusion extracellular to periplasm (HIS_Ltex)
   L-histidine [extracellular space] ⇌ L-histidine [periplasm]

246. Transport of L-Histidine by Y+ Transporter, periplasmatic (HISCAT1pp)
   L-histidine [cytosol] ⇌ L-histidine [periplasm]

247. L-histidine transport via ABC system, periplasmatic (HISabcpp), EC 3.6.3.21
   ATP [cytosol] + H2O [cytosol] + L-histidine [periplasm] → ADP [cytosol] + H+ [cytosol] + L-histidine [cytosol] + phosphate [cytosol]

248. L histidine transport in via proton symport, periplasmatic (HISt2pp)
   H+ [periplasm] + L-histidine [periplasm] → H+ [cytosol] + L-histidine [cytosol]

249. Hypoxanthine diffusion extracellular to periplasm (HXANtex)
   Hypoxanthine [extracellular space] ⇌ Hypoxanthine [periplasm]

250. Hypoxanthine transport irreversible, periplasmatic (HYXNtipp)
   Hypoxanthine [periplasm] → Hypoxanthine [cytosol]

251. proton diffusion extracellular to periplasm (Htex)
   H+ [extracellular space] ⇌ H+ [periplasm]

252. L-Idonate diffusion extracellular to periplasm (IDON_Ltex)
   L-Idonate [extracellular space] ⇌ L-Idonate [periplasm]

253. L-idonate transport via proton symport, reversible, periplasmatic (IDONt2rpp), EC 3.6.3
   H+ [periplasm] + L-Idonate [periplasm] ⇌ H+ [cytosol] + L-Idonate [cytosol]

254. L-isoleucine diffusion extracellular to periplasm (ILE_Ltex)
   L-isoleucine [extracellular space] ⇌ L-isoleucine [periplasm]

255. L-isoleucine transport via ABC system, periplasmatic (ILEabcpp)
   ATP [cytosol] + H2O [cytosol] + L-isoleucine [periplasm] → ADP [cytosol] + H+ [cytosol] + L-isoleucine [cytosol] + phosphate [cytosol]

256. L-isoleucine reversible transport via proton symport, periplasmatic (ILEt2rpp)
   H+ [periplasm] + L-isoleucine [periplasm] ⇌ H+ [cytosol] + L-isoleucine [cytosol]

257. myo-inositol diffusion extracellular to periplasm (INOSTtex)
   myo-inositol [extracellular space] ⇌ myo-inositol [periplasm]

258. Transport of Inositol via Proton Symport, periplasmatic (INSTt2rpp)
   H+ [periplasm] + myo-inositol [periplasm] ⇌ H+ [cytosol] + myo-inositol [cytosol]

259. Inosine diffusion extracellular to periplasm (INStex)
   Inosine [extracellular space] ⇌ Inosine [periplasm]

260. Inosine Transport in via Proton Symport, Reversible, periplasmatic (INSt2pp)
   H+ [periplasm] + Inosine [periplasm] ⇌ H+ [cytosol] + Inosine [cytosol]

261. Isoniazid diffusion extracellular to periplasm (ISNZDtex)
   Isoniazid [extracellular space] ⇌ Isoniazid [periplasm]

262. Isoniazid permease, periplasmatic (ISNZDppp)
   Isoniazid [periplasm] ⇌ Isoniazid [cytosol]

263. potassium diffusion extracellular to periplasm (Ktex)
   potassium [extracellular space] ⇌ potassium [periplasm]

264. potassium transport via uniport reversible (facilitated diffusion), periplasmatic (Kt1rpp)
   potassium [periplasm] ⇌ potassium [cytosol]

265. potassium proton antiporter irreversible, periplasmatic (Kt3pp)
   H+ [periplasm] + potassium [cytosol] → H+ [cytosol] + potassium [periplasm]

266. D-lactate diffusion extracellular to periplasm (LAC_Dtex)
   D-lactate [extracellular space] ⇌ D-lactate [periplasm]

267. D-Lactate Transport via Proton Symport, periplasmatic (D_LACt2pp)
   H+ [periplasm] + D-lactate [periplasm] ⇌ H+ [cytosol] + D-lactate [cytosol]

268. L-lactate diffusion extracellular to periplasm (LAC_Ltex)
   L-lactate [extracellular space] ⇌ L-lactate [periplasm]

269. L-Lactate Reversible Transport via Proton Symport, periplasmatic (L_LACt2rpp)
   H+ [periplasm] + L-lactate [periplasm] ⇌ H+ [cytosol] + L-lactate [cytosol]

270. L-leucine diffusion extracellular to periplasm (LEU_Ltex)
   L-leucine [extracellular space] ⇌ L-leucine [periplasm]

271. L-leucine transport via ABC system, periplasmatic (LEUabcpp)
   ATP [cytosol] + H2O [cytosol] + L-leucine [periplasm] → ADP [cytosol] + H+ [cytosol] + L-leucine [cytosol] + phosphate [cytosol]

272. L-leucine reversible transport via proton symport, periplasmatic (LEUt2rpp)
   H+ [periplasm] + L-leucine [periplasm] ⇌ H+ [cytosol] + L-leucine [cytosol]

273. Glycodeoxycholic Acid diffusion extracellular to periplasm (M01989tex)
   Glycodeoxycholic Acid [extracellular space] ⇌ Glycodeoxycholic Acid [periplasm]

274. Maltohexaose diffusion extracellular to periplasm (MALTHXtex)
   Maltohexaose [extracellular space] ⇌ Maltohexaose [periplasm]

275. maltohexaose transport via ABC system, periplasmatic (MALTHXabcpp)
   ATP [cytosol] + H2O [cytosol] + Maltohexaose [periplasm] → ADP [cytosol] + H+ [cytosol] + Maltohexaose [cytosol] + phosphate [cytosol]

276. maltotriose diffusion extracellular to periplasm (MALTTRtex)
   maltotriose [extracellular space] ⇌ maltotriose [periplasm]

277. Maltotriose transport via ABC system, periplasmatic (MALTTRabcpp), EC 3.6.3
   ATP [cytosol] + H2O [cytosol] + maltotriose [periplasm] → ADP [cytosol] + H+ [cytosol] + maltotriose [cytosol] + phosphate [cytosol]

278. Maltose diffusion extracellular to periplasm (MALTtex)
   Maltose [extracellular space] ⇌ Maltose [periplasm]

279. maltose transport via ABC system, periplasmatic (MALTabcpp), EC 3.6.3.19
   ATP [cytosol] + H2O [cytosol] + Maltose [periplasm] → ADP [cytosol] + H+ [cytosol] + Maltose [cytosol] + phosphate [cytosol]

280. maltose transport via PEP:Pyr PTS, periplasmatic (MALTptspp)
   Maltose [periplasm] + Phosphoenolpyruvate [cytosol] → Maltose 6-phosphate [cytosol] + Pyruvate [cytosol]

281. (S)-malate(2-) diffusion extracellular to periplasm (MAL_Ltex)
   L-malate [extracellular space] ⇌ L-malate [periplasm]

282. na1[c]/malate symporter, periplasmatic (MALNAtpp)
   L-malate [periplasm] + Sodium [periplasm] ⇌ L-malate [cytosol] + Sodium [cytosol]

283. L-malate reversible transport via proton symport, periplasmatic (MALt2rpp)
   H+ [periplasm] + L-malate [periplasm] ⇌ H+ [cytosol] + L-malate [cytosol]

284. Malate transport via proton symport (2 H), periplasmatic (MALt2_2pp)
   2 H+ [periplasm] + L-malate [periplasm] → 2 H+ [cytosol] + L-malate [cytosol]

285. D-Mannose 6-phosphate diffusion extracellular to periplasm (MAN6Ptex)
   D-Mannose 6-phosphate [extracellular space] ⇌ D-Mannose 6-phosphate [periplasm]

286. Mannose-6-phosphate transport via phosphate antiport, periplasmatic (MAN6Pt6_2pp)
   D-Mannose 6-phosphate [periplasm] + 2 phosphate [cytosol] → D-Mannose 6-phosphate [cytosol] + 2 phosphate [periplasm]

287. mannotriose (beta-1,4) diffusion extracellular to periplasm (MANTRtex)
   mannotriose (beta-1,4) [extracellular space] ⇌ mannotriose (beta-1,4) [periplasm]

288. mannotriose transport via ABC transporter, periplasmatic (MANTRabcpp)
   ATP [cytosol] + H2O [cytosol] + mannotriose (beta-1,4) [periplasm] → ADP [cytosol] + H+ [cytosol] + mannotriose (beta-1,4) [cytosol] + phosphate [cytosol]

289. D-Mannose diffusion extracellular to periplasm (MANtex)
   D-Mannose [extracellular space] ⇌ D-Mannose [periplasm]

290. mannose transport via ABC transporter, periplasmatic (MANabcpp)
   ATP [cytosol] + H2O [cytosol] + D-Mannose [periplasm] → ADP [cytosol] + H+ [cytosol] + D-Mannose [cytosol] + phosphate [cytosol]

291. D-mannose transport via PEP:Pyr PTS, periplasmatic (MANptspp)
   D-Mannose [periplasm] + Phosphoenolpyruvate [cytosol] → D-Mannose 6-phosphate [cytosol] + Pyruvate [cytosol]

292. Melibiose diffusion extracellular to periplasm (MELIBtex)
   Melibiose [extracellular space] ⇌ Melibiose [periplasm]

293. melibiose transport via ABC system (import), periplasmatic (MELIBabcpp)
   ATP [cytosol] + H2O [cytosol] + Melibiose [periplasm] → ADP [cytosol] + H+ [cytosol] + Melibiose [cytosol] + phosphate [cytosol]

294. Melibiose transport in via symport, reversible, periplasmatic (MELIBt2rpp)
   H+ [periplasm] + Melibiose [periplasm] ⇌ H+ [cytosol] + Melibiose [cytosol]

295. methanol diffusion extracellular to periplasm (MEOHtex)
   methanol [extracellular space] ⇌ methanol [periplasm]

296. Methanol Diffusion, periplasmatic (MEOHt2pp)
   methanol [periplasm] ⇌ methanol [cytosol]

297. L-methionyl-L-alanine diffusion extracellular to periplasm (METALAtex)
   L-methionyl-L-alanine [extracellular space] ⇌ L-methionyl-L-alanine [periplasm]

298. L-methionyl-L-alanine transport via ABC system, periplasmatic (METALAabcpp)
   ATP [cytosol] + H2O [cytosol] + L-methionyl-L-alanine [periplasm] → ADP [cytosol] + H+ [cytosol] + L-methionyl-L-alanine [cytosol] + phosphate [cytosol]

299. L-methionine-R-sulfoxide diffusion extracellular to periplasm (METSOX_R_Ltex)
   L-methionine-R-sulfoxide [extracellular space] ⇌ L-methionine-R-sulfoxide [periplasm]

300. L-methionine R-oxide transport via ABC system, periplasmatic (METSOX2abcpp)
   ATP [cytosol] + H2O [cytosol] + L-methionine-R-sulfoxide [periplasm] → ADP [cytosol] + H+ [cytosol] + L-methionine-R-sulfoxide [cytosol] + phosphate [cytosol]

301. L-Methionine Sulfoxide diffusion extracellular to periplasm (METSOX_S_Ltex)
   L-Methionine Sulfoxide [extracellular space] ⇌ L-Methionine Sulfoxide [periplasm]

302. L-methionine S-oxide transport via ABC system, periplasmatic (METSOX1abcpp)
   ATP [cytosol] + H2O [cytosol] + L-Methionine Sulfoxide [periplasm] → ADP [cytosol] + H+ [cytosol] + L-Methionine Sulfoxide [cytosol] + phosphate [cytosol]

303. D-Methionine diffusion extracellular to periplasm (MET_Dtex)
   D-Methionine [extracellular space] ⇌ D-Methionine [periplasm]

304. D-methionine transport via ABC system, periplasmatic (METDabcpp)
   ATP [cytosol] + H2O [cytosol] + D-Methionine [periplasm] → ADP [cytosol] + H+ [cytosol] + D-Methionine [cytosol] + phosphate [cytosol]

305. L-methionine diffusion extracellular to periplasm (MET_Ltex)
   L-methionine [extracellular space] ⇌ L-methionine [periplasm]

306. L-methionine transport via ABC system, periplasmatic (METabcpp)
   ATP [cytosol] + H2O [cytosol] + L-methionine [periplasm] → ADP [cytosol] + H+ [cytosol] + L-methionine [cytosol] + phosphate [cytosol]

307. magnesium diffusion extracellular to periplasm (MG2tex)
   magnesium [extracellular space] ⇌ magnesium [periplasm]

308. magnesium transport via ABC system, periplasmatic (MG2abcpp)
   ATP [cytosol] + H2O [cytosol] + magnesium [periplasm] → ADP [cytosol] + H+ [cytosol] + magnesium [cytosol] + phosphate [cytosol]

309. magnesium transport in/out via permease (no H+), periplasmatic (MGt5pp)
   magnesium [cytosol] ⇌ magnesium [periplasm]

310. Menaquinone Secretion/ Uptake (Menaquinone 8), periplasmatic (MK8tpp)
   Menaquinone 8 [cytosol] ⇌ Menaquinone 8 [periplasm]

311. Menaquinone 8 diffusion extracellular to periplasm (MQN8tex)
   Menaquinone 8 [extracellular space] ⇌ Menaquinone 8 [periplasm]

312. Mn2+ diffusion extracellular to periplasm (MN2tex)
   Mn2+ [extracellular space] ⇌ Mn2+ [periplasm]

313. manganese transport via ABC system, periplasmatic (MNabcpp)
   ATP [cytosol] + H2O [cytosol] + Mn2+ [periplasm] → ADP [cytosol] + H+ [cytosol] + Mn2+ [cytosol] + phosphate [cytosol]

314. manganese transport in via proton symport, periplasmatic (MNt2pp)
   H+ [periplasm] + Mn2+ [periplasm] → H+ [cytosol] + Mn2+ [cytosol]

315. D-Mannitol diffusion extracellular to periplasm (MNLtex)
   D-Mannitol [extracellular space] ⇌ D-Mannitol [periplasm]

316. mannitol transport via PEP:Pyr PTS, periplasmatic (MNLptspp)
   D-Mannitol [periplasm] + Phosphoenolpyruvate [cytosol] → D-Mannitol 1-phosphate [cytosol] + Pyruvate [cytosol]

317. Sodium diffusion extracellular to periplasm (NA1tex)
   Sodium [extracellular space] ⇌ Sodium [periplasm]

318. sodium transport out via proton antiport, periplasmatic (NAt3pp)
   H+ [periplasm] + Sodium [cytosol] → H+ [cytosol] + Sodium [periplasm]

319. Nitrosochloramphenicol diffusion extracellular to periplasm (NCHLPHNCLtex)
   Nitrosochloramphenicol [extracellular space] ⇌ Nitrosochloramphenicol [periplasm]

320. Transport of Ammonium ion, periplasmatic (NH4tbpp)
   Ammonium [periplasm] ⇌ Ammonium [cytosol]

321. Ammonium diffusion extracellular to periplasm (NH4tex)
   Ammonium [extracellular space] ⇌ Ammonium [periplasm]

322. nickel diffusion extracellular to periplasm (NI2tex)
   nickel [extracellular space] ⇌ nickel [periplasm]

323. nickel transport via ABC system, periplasmatic (NIabcpp)
   ATP [cytosol] + H2O [cytosol] + nickel [periplasm] → ADP [cytosol] + H+ [cytosol] + nickel [cytosol] + phosphate [cytosol]

324. NMN diffusion extracellular to periplasm (NMNtex)
   NMN [extracellular space] ⇌ NMN [periplasm]

325. NMN permease, periplasmatic (NMNPpp)
   NMN [periplasm] → NMN [cytosol]

326. Nitrite diffusion extracellular to periplasm (NO2tex)
   Nitrite [extracellular space] ⇌ Nitrite [periplasm]

327. nitrite transport in via proton symport, irreversible, periplasmatic (NO2t2pp)
   H+ [periplasm] + Nitrite [periplasm] → H+ [cytosol] + Nitrite [cytosol]

328. nitrate transport in via nitrite antiport, periplasmatic (NO3t7pp)
   Nitrite [cytosol] + Nitrate [periplasm] → Nitrite [periplasm] + Nitrate [cytosol]

329. Nitrate diffusion extracellular to periplasm (NO3tex)
   Nitrate [extracellular space] ⇌ Nitrate [periplasm]

330. nitrate transport in via proton symport, periplasmatic (NO3t2pp)
   H+ [periplasm] + Nitrate [periplasm] → H+ [cytosol] + Nitrate [cytosol]

331. Nitrazepam, Benzalin, Neozepam diffusion extracellular to periplasm (NZPtex)
   Nitrazepam, Benzalin, Neozepam [extracellular space] ⇌ Nitrazepam, Benzalin, Neozepam [periplasm]

332. O2 transport in via diffusion, periplasmatic (O2t5ipp)
   O2 [periplasm] → O2 [cytosol]

333. O2 diffusion extracellular to periplasm (O2tex)
   O2 [extracellular space] ⇌ O2 [periplasm]

334. Oxaloacetate diffusion extracellular to periplasm (OAAtex), EC 5.3.2.2
   Oxaloacetate [extracellular space] ⇌ Oxaloacetate [periplasm]

335. Oxaloacetate transport in via proton symport reversible, periplasmatic (OAAt2rpp)
   H+ [periplasm] + Oxaloacetate [periplasm] ⇌ H+ [cytosol] + Oxaloacetate [cytosol]

336. octadecanoate (n-C18:0) diffusion extracellular to periplasm (OCDCAtex)
   octadecanoate (n-C18:0) [extracellular space] ⇌ octadecanoate (n-C18:0) [periplasm]

337. Octadecanoate transport via proton symport, periplasmatic (OCDCAt2pp)
   H+ [periplasm] + octadecanoate (n-C18:0) [periplasm] → H+ [cytosol] + octadecanoate (n-C18:0) [cytosol]

338. Oxalate secretion by diffusion, periplasmatic (OXAtepp)
   oxalate(2-) [cytosol] → oxalate(2-) [periplasm]

339. oxalate(2-) diffusion extracellular to periplasm (OXAtex)
   oxalate(2-) [extracellular space] ⇌ oxalate(2-) [periplasm]

340. Lead diffusion extracellular to periplasm (PBtex)
   Lead [extracellular space] ⇌ Lead [periplasm]

341. Lead (Pb+2) ABC transporter, periplasmatic (PBtpp)
   ATP [cytosol] + H2O [cytosol] + Lead [cytosol] → ADP [cytosol] + H+ [cytosol] + Lead [periplasm] + phosphate [cytosol]

342. p-Cresol diffusion extracellular to periplasm (PCRESOLtex)
   p-Cresol [extracellular space] ⇌ p-Cresol [periplasm]

343. p-cresol transport via proton symport, periplasmatic (PCRESOLt2rpp)
   H+ [periplasm] + p-Cresol [periplasm] ⇌ H+ [cytosol] + p-Cresol [cytosol]

344. Protoheme diffusion extracellular to periplasm (PHEMEtex)
   Protoheme [extracellular space] ⇌ Protoheme [periplasm]

345. Heme transport via ABC system, periplasmatic (HEMEtipp)
   ATP [cytosol] + H2O [cytosol] + Protoheme [periplasm] → ADP [cytosol] + H+ [cytosol] + Protoheme [cytosol] + phosphate [cytosol]

346. L-phenylalanine diffusion extracellular to periplasm (PHE_Ltex)
   L-phenylalanine [extracellular space] ⇌ L-phenylalanine [periplasm]

347. L-phenylalanine transport via proton symport, periplasmatic (PHEt2pp)
   H+ [periplasm] + L-phenylalanine [periplasm] → H+ [cytosol] + L-phenylalanine [cytosol]

348. Transport of L-Phenylalanine  via Diffusion, periplasmatic (PHEtecpp)
   L-phenylalanine [periplasm] ⇌ L-phenylalanine [cytosol]

349. Pimelate diffusion extracellular to periplasm (PIMEtex)
   Pimelate [extracellular space] ⇌ Pimelate [periplasm]

350. pimelate transport via diffusion, reversible, periplasmatic (PIMEtrpp)
   Pimelate [periplasm] ⇌ Pimelate [cytosol]

351. phosphate transport via ABC system, periplasmatic (PIabcpp)
   ATP [cytosol] + H2O [cytosol] + phosphate [periplasm] → ADP [cytosol] + H+ [cytosol] + 2 phosphate [cytosol]

352. PIt6b irreversible, periplasmatic (PIt6bipp)
   H+ [periplasm] + phosphate [periplasm] → H+ [cytosol] + phosphate [cytosol]

353. PIt7ir, periplasmatic (PIt7irpp)
   3 Sodium [periplasm] + phosphate [periplasm] → 3 Sodium [cytosol] + phosphate [cytosol]

354. hydrogenphosphate diffusion extracellular to periplasm (PItex)
   phosphate [extracellular space] ⇌ phosphate [periplasm]

355. (R)-Pantothenate diffusion extracellular to periplasm (PNTO_Rtex)
   (R)-Pantothenate [extracellular space] ⇌ (R)-Pantothenate [periplasm]

356. Pantothenate sodium symporter, periplasmatic (PNTOt4pp)
   Sodium [periplasm] + (R)-Pantothenate [periplasm] → Sodium [cytosol] + (R)-Pantothenate [cytosol]

357. Propionate transport via proton symport reversible, periplasmatic (PPAt2rpp)
   H+ [cytosol] + Propionate [cytosol] ⇌ H+ [periplasm] + Propionate [periplasm]

358. propionate diffusion extracellular to periplasm (PPAtex)
   Propionate [extracellular space] ⇌ Propionate [periplasm]

359. Diphosphate exporter, periplasmatic (PPItepp)
   Diphosphate [cytosol] → Diphosphate [periplasm]

360. Diphosphate diffusion extracellular to periplasm (PPItex)
   Diphosphate [extracellular space] ⇌ Diphosphate [periplasm]

361. Phenylpropanoate diffusion extracellular to periplasm (PPPNtex)
   Phenylpropanoate [extracellular space] ⇌ Phenylpropanoate [periplasm]

362. 3-phenylpropionate transport via proton symport, reversible, periplasmatic (PPPNt2rpp)
   H+ [periplasm] + Phenylpropanoate [periplasm] ⇌ H+ [cytosol] + Phenylpropanoate [cytosol]

363. L-proline diffusion extracellular to periplasm (PRO_Ltex)
   L-proline [extracellular space] ⇌ L-proline [periplasm]

364. Transport of Proline via Pat4, periplasmatic (PROPAT4tepp)
   L-proline [periplasm] ⇌ L-proline [cytosol]

365. L-proline transport via ABC system, periplasmatic (PROabcpp)
   ATP [cytosol] + H2O [cytosol] + L-proline [periplasm] → ADP [cytosol] + H+ [cytosol] + phosphate [cytosol] + L-proline [cytosol]

366. L proline transport in via proton symport, periplasmatic (PROt2pp)
   H+ [periplasm] + L-proline [periplasm] → H+ [cytosol] + L-proline [cytosol]

367. Na+/Proline-L Symporter, periplasmatic (PROt4pp)
   Sodium [periplasm] + L-proline [periplasm] → Sodium [cytosol] + L-proline [cytosol]

368. Putrescine diffusion extracellular to periplasm (PTRCtex)
   Putrescine [extracellular space] ⇌ Putrescine [periplasm]

369. Putrescine-ABC transport, periplasmatic (PTRCabcpp), EC 3.6.3.31
   ATP [cytosol] + H2O [cytosol] + Putrescine [periplasm] → ADP [cytosol] + H+ [cytosol] + phosphate [cytosol] + Putrescine [cytosol]

370. putrescine transport in via proton symport, periplasmatic (PTRCt2pp)
   H+ [periplasm] + Putrescine [periplasm] → H+ [cytosol] + Putrescine [cytosol]

371. pyruvate diffusion extracellular to periplasm (PYRtex)
   Pyruvate [extracellular space] ⇌ Pyruvate [periplasm]

372. D-ribose diffusion extracellular to periplasm (RIB_Dtex)
   D-ribose [extracellular space] ⇌ D-ribose [periplasm]

373. D-ribose transport via ABC system, periplasmatic (RIBabcpp), EC 3.6.3.17
   ATP [cytosol] + H2O [cytosol] + D-ribose [periplasm] → ADP [cytosol] + H+ [cytosol] + phosphate [cytosol] + D-ribose [cytosol]

374. D-ribose transport out via ABC system, periplasmatic (RIBABCtepp)
   ATP [cytosol] + H2O [cytosol] + D-ribose [cytosol] → ADP [cytosol] + H+ [cytosol] + phosphate [cytosol] + D-ribose [periplasm]

375. L-Rhamnose diffusion extracellular to periplasm (RMNtex)
   L-Rhamnose [extracellular space] ⇌ L-Rhamnose [periplasm]

376. L-rhamnose transport via proton symport, periplasmatic (RMNt2pp)
   H+ [periplasm] + L-Rhamnose [periplasm] ⇌ H+ [cytosol] + L-Rhamnose [cytosol]

377. Salicin diffusion extracellular to periplasm (SALCNtex)
   Salicin [extracellular space] ⇌ Salicin [periplasm]

378. salicin transport via PEP:Pyr PTS, periplasmatic (SALCptspp)
   Phosphoenolpyruvate [cytosol] + Salicin [periplasm] → Pyruvate [cytosol] + Salicin 6-phosphate [cytosol]

379. D-glucitol diffusion extracellular to periplasm (SBT_Dtex)
   D-glucitol [extracellular space] ⇌ D-glucitol [periplasm]

380. D sorbitol transport via PEPPyr PTS, periplasmatic (SBTptspp)
   Phosphoenolpyruvate [cytosol] + D-glucitol [periplasm] → Pyruvate [cytosol] + D-Sorbitol 6-phosphate [cytosol]

381. D sorbitol transport in via proton symport, periplasmatic (SBTt6pp)
   H+ [periplasm] + D-glucitol [periplasm] ⇌ H+ [cytosol] + D-glucitol [cytosol]

382. selenite diffusion extracellular to periplasm (SELNItex)
   selenite [extracellular space] ⇌ selenite [periplasm]

383. selenate diffusion extracellular to periplasm (SELtex)
   selenate [extracellular space] ⇌ selenate [periplasm]

384. D-serine diffusion extracellular to periplasm (SER_Dtex)
   D-serine [extracellular space] ⇌ D-serine [periplasm]

385. d_Serine transport via proton symport, periplasmatic (DSERt2rpp)
   H+ [periplasm] + D-serine [periplasm] ⇌ H+ [cytosol] + D-serine [cytosol]

386. L-serine diffusion extracellular to periplasm (SER_Ltex)
   L-serine [extracellular space] ⇌ L-serine [periplasm]

387. Major Facilitator (Mfs) Tcdb:2.A.18.8.1, periplasmatic (r2471pp)
   H+ [periplasm] + L-serine [periplasm] → H+ [cytosol] + L-serine [cytosol]

388. Major Facilitator (Mfs) Tcdb:2.A.1.44.1, periplasmatic (r2526pp)
   L-serine [periplasm] ⇌ L-serine [cytosol]

389. Siroheme diffusion extracellular to periplasm (SHEMEtex)
   Siroheme [extracellular space] ⇌ Siroheme [periplasm]

390. Siroheme transport via ABC system, periplasmatic (SHEMEabcpp)
   ATP [cytosol] + H2O [cytosol] + Siroheme [periplasm] → ADP [cytosol] + H+ [cytosol] + phosphate [cytosol] + Siroheme [cytosol]

391. sulfate diffusion extracellular to periplasm (SO4tex)
   sulfate [extracellular space] ⇌ sulfate [periplasm]

392. sulfate transport via ABC system, periplasmatic (SULabcpp), EC 3.6.3.25
   ATP [cytosol] + H2O [cytosol] + sulfate [periplasm] → ADP [cytosol] + H+ [cytosol] + phosphate [cytosol] + sulfate [cytosol]

393. Spermidine diffusion extracellular to periplasm (SPMDtex)
   Spermidine [extracellular space] ⇌ Spermidine [periplasm]

394. spermidine transport via ABC system, periplasmatic (SPMDabcpp), EC 3.6.3.31
   ATP [cytosol] + H2O [cytosol] + Spermidine [periplasm] → ADP [cytosol] + H+ [cytosol] + phosphate [cytosol] + Spermidine [cytosol]

395. Sucrose diffusion extracellular to periplasm (SUCRtex)
   Sucrose [extracellular space] ⇌ Sucrose [periplasm]

396. sucrose transport via PEP:Pyr PTS, periplasmatic (SUCptspp)
   Phosphoenolpyruvate [cytosol] + Sucrose [periplasm] → Pyruvate [cytosol] + Sucrose 6-phosphate [cytosol]

397. Taurine diffusion extracellular to periplasm (TAURtex)
   Taurine [extracellular space] ⇌ Taurine [periplasm]

398. Taurocholate diffusion extracellular to periplasm (TCHOLAtex)
   taurocholate [extracellular space] ⇌ taurocholate [periplasm]

399. taurochenodeoxycholate diffusion extracellular to periplasm (TDCHOLAtex)
   taurochenodeoxycholate [extracellular space] ⇌ taurochenodeoxycholate [periplasm]

400. Taurodeoxycholic acid diffusion extracellular to periplasm (TDECHOLAtex)
   Taurodeoxycholic acid [extracellular space] ⇌ Taurodeoxycholic acid [periplasm]

401. Thiamin diffusion extracellular to periplasm (THMtex)
   Thiamin [extracellular space] ⇌ Thiamin [periplasm]

402. thiamine transport via ABC system, periplasmatic (THMabcpp)
   ATP [cytosol] + H2O [cytosol] + Thiamin [periplasm] → ADP [cytosol] + H+ [cytosol] + phosphate [cytosol] + Thiamin [cytosol]

403. L-threonine diffusion extracellular to periplasm (THR_Ltex)
   L-threonine [extracellular space] ⇌ L-threonine [periplasm]

404. L-threonine reversible transport via proton symport, periplasmatic (THRt2rpp)
   H+ [periplasm] + L-threonine [periplasm] ⇌ H+ [cytosol] + L-threonine [cytosol]

405. Thymidine diffusion extracellular to periplasm (THYMDtex)
   Thymidine [extracellular space] ⇌ Thymidine [periplasm]

406. Thymidine Transport in via Proton Symport Reversible, periplasmatic (THMDt2rpp)
   H+ [periplasm] + Thymidine [periplasm] ⇌ H+ [cytosol] + Thymidine [cytosol]

407. Trimethylamine N-oxide diffusion extracellular to periplasm (TMAOtex)
   Trimethylamine N-oxide [extracellular space] ⇌ Trimethylamine N-oxide [periplasm]

408. trimethylamine diffusion extracellular to periplasm (TMAtex)
   trimethylamine [extracellular space] ⇌ trimethylamine [periplasm]

409. Trehalose diffusion extracellular to periplasm (TREtex)
   Trehalose [extracellular space] ⇌ Trehalose [periplasm]

410. trehalose transport via PEP:Pyr PTS, periplasmatic (TREptspp), EC 2.7.1.69
   Phosphoenolpyruvate [cytosol] + Trehalose [periplasm] → Pyruvate [cytosol] + alpha,alpha-Trehalose 6-phosphate [cytosol]

411. L-tryptophan diffusion extracellular to periplasm (TRP_Ltex)
   L-tryptophan [extracellular space] ⇌ L-tryptophan [periplasm]

412. L-tryptophan reversible transport via proton symport, periplasmatic (TRPt2rpp)
   H+ [periplasm] + L-tryptophan [periplasm] ⇌ H+ [cytosol] + L-tryptophan [cytosol]

413. thiosulfate(2-) diffusion extracellular to periplasm (TSULtex)
   thiosulfate(2-) [extracellular space] ⇌ thiosulfate(2-) [periplasm]

414. thiosulfate transport via ABC system, periplasmatic (TSULabcpp), EC 3.6.3.25
   ATP [cytosol] + H2O [cytosol] + thiosulfate(2-) [periplasm] → ADP [cytosol] + H+ [cytosol] + phosphate [cytosol] + thiosulfate(2-) [cytosol]

415. tetradecanoate (n-C14:0) diffusion extracellular to periplasm (TTDCAtex)
   tetradecanoate (n-C14:0) [extracellular space] ⇌ tetradecanoate (n-C14:0) [periplasm]

416. Tetradecanoate transport via proton symport, periplasmatic (TTDCAt2pp)
   H+ [periplasm] + tetradecanoate (n-C14:0) [periplasm] → H+ [cytosol] + tetradecanoate (n-C14:0) [cytosol]

417. L-tyrosine diffusion extracellular to periplasm (TYR_Ltex)
   L-tyrosine [extracellular space] ⇌ L-tyrosine [periplasm]

418. L-tyrosine reversible transport via proton symport, periplasmatic (TYRt2rpp)
   H+ [periplasm] + L-tyrosine [periplasm] ⇌ H+ [cytosol] + L-tyrosine [cytosol]

419. uracil diffusion extracellular to periplasm (URAtex)
   uracil [extracellular space] ⇌ uracil [periplasm]

420. uracil transport in via proton symport, periplasmatic (URAt2pp)
   H+ [periplasm] + uracil [periplasm] → H+ [cytosol] + uracil [cytosol]

421. Uridine diffusion extracellular to periplasm (URItex)
   Uridine [extracellular space] ⇌ Uridine [periplasm]

422. Uridine Transport in via Proton Symport Reversible, periplasmatic (URIt2rpp)
   H+ [periplasm] + Uridine [periplasm] ⇌ H+ [cytosol] + Uridine [cytosol]

423. L-valine diffusion extracellular to periplasm (VAL_Ltex)
   L-valine [extracellular space] ⇌ L-valine [periplasm]

424. L-valine transport via ABC system, periplasmatic (VALabcpp)
   ATP [cytosol] + H2O [cytosol] + L-valine [periplasm] → ADP [cytosol] + H+ [cytosol] + phosphate [cytosol] + L-valine [cytosol]

425. L-valine reversible transport via proton symport, periplasmatic (VALt2rpp)
   H+ [periplasm] + L-valine [periplasm] ⇌ H+ [cytosol] + L-valine [cytosol]

426. Xanthine diffusion extracellular to periplasm (XANtex)
   Xanthine [extracellular space] ⇌ Xanthine [periplasm]

427. xanthine transport in via proton symport, periplasmatic (XANt2pp)
   H+ [periplasm] + Xanthine [periplasm] → H+ [cytosol] + Xanthine [cytosol]

428. xanthosine diffusion extracellular to periplasm (XTSNtex)
   xanthosine [extracellular space] ⇌ xanthosine [periplasm]

429. Xanthosine transport via proton symport (periplasm), periplasmatic (XTSNt2rpp)
   H+ [periplasm] + xanthosine [periplasm] ⇌ H+ [cytosol] + xanthosine [cytosol]

430. aldehydo-D-xylose diffusion extracellular to periplasm (XYL_Dtex)
   aldehydo-D-xylose [extracellular space] ⇌ aldehydo-D-xylose [periplasm]

431. D-xylose transport via ABC system, periplasmatic (XYLabcpp)
   ATP [cytosol] + H2O [cytosol] + aldehydo-D-xylose [periplasm] → ADP [cytosol] + H+ [cytosol] + phosphate [cytosol] + aldehydo-D-xylose [cytosol]

432. D-Xylose Reversible Transport, periplasmatic (XYLtpp)
   aldehydo-D-xylose [periplasm] ⇌ aldehydo-D-xylose [cytosol]

433. Zinc diffusion extracellular to periplasm (ZN2tex)
   Zinc [extracellular space] ⇌ Zinc [periplasm]

434. zinc transport via ABC system, periplasmatic (ZNabcpp), EC 3.6.3.5
   ATP [cytosol] + H2O [cytosol] + Zinc [periplasm] → ADP [cytosol] + H+ [cytosol] + phosphate [cytosol] + Zinc [cytosol]